Solarfood_original (AzizBenA/iABA974_SoF1_GEM): Other Amino Acid Metabolism
Organism: an organism or community that the file does not name
5 reactions and 4 genes.
The model file names no subsystems; reactions are grouped by the subsystem or pathway that their identifiers have in BiGG, VMH, KEGG or MetaCyc, so a group may be only a fragment of its pathway.

reaction | equation | compartment | EC | gene rule | PMID
4 acetamidobutyrate deacetylase | 4 Acetamidobutanoate + H2O → 4-Aminobutanoate + Acetate | cytosol | 3.5.1.63 | - | -
Amidase | Acetamide + H2O → Acetate + Ammonium | cytosol | 3.5.1.4 | AAFOLC_11030 | -
Choline dehydrogenase | Choline + NAD+ → Betaine aldehyde + H+ + NADH | cytosol | 1.1.1.1 | AAFOLC_11865 | -
D amino acid oxidase | D-Alanine + H2O + O2 → Hydrogen peroxide + Ammonium + Pyruvate | cytosol | 1.4.3.19, 1.4.3.3 | AAFOLC_08460 | -
G glutamyltransferase | L-Alanine + Reduced glutathione → Cys Gly + 5 L Glutamyl L alanine | cytosol | 2.3.2.2 | AAFOLC_20825 | -

Genes: AAFOLC_11030, AAFOLC_11865, AAFOLC_08460, AAFOLC_20825